Tyrosine, Tryptophan, and Phenylalanine Metabolism in an organism or community that the file does not name
Subsystem of bg11-EX_photon_e:95.61-wt_39Context_Model (extrevaro/e-merlin), a genome-scale metabolic model of an organism or community that the file does not name. It holds 17 reactions and 20 genes.
The model file names no subsystems; reactions are grouped by the subsystem or pathway that their identifiers have in BiGG, VMH, KEGG or MetaCyc, so a group may be only a fragment of its pathway.

1. 3-deoxy-D-arabino-heptulosonate 7-phosphate synthetase (DDPA), EC 2.5.1.54
   H2O + D-Erythrose 4-phosphate + Phosphoenolpyruvate => Phosphate + 2-Dehydro-3-deoxy-D-arabino-heptonate 7-phosphate  (cytosol)
   Genes: SGL_RS03435

2. 3-dehydroquinate synthase (DHQS), EC 4.2.3.4
   2-Dehydro-3-deoxy-D-arabino-heptonate 7-phosphate => Phosphate + 3-Dehydroquinate  (cytosol)
   Genes: SGL_RS09600

3. 3-dehydroquinate dehydratase, irreversible (DHQTi), EC 4.2.1.10
   3-Dehydroquinate => H2O + 3-Dehydroshikimate  (cytosol)
   Genes: SGL_RS06095

4. Shikimate dehydrogenase (SHK3Dr), EC 1.1.1.25, 1.1.1.282
   H+ + NADPH + 3-Dehydroshikimate => NADP+ + Shikimate  (cytosol)
   Genes: SGL_RS17415

5. Shikimate kinase (SHKK), EC 2.7.1.71
   ATP C10H12N5O13P3 + Shikimate => ADP C10H12N5O10P2 + H+ + Shikimate 5-phosphate  (cytosol)
   Genes: SGL_RS03075

6. 3-phosphoshikimate 1-carboxyvinyltransferase (PSCVT), EC 2.5.1.19
   Phosphoenolpyruvate + Shikimate 5-phosphate => Phosphate + 5-O-(1-Carboxyvinyl)-3-phosphoshikimate  (cytosol)
   Genes: SGL_RS11755

7. Chorismate synthase (CHORS), EC 4.2.3.5
   5-O-(1-Carboxyvinyl)-3-phosphoshikimate => Phosphate + Chorismate  (cytosol)
   Genes: SGL_RS06190

8. Chorismate mutase (CHORM), EC 5.4.99.5
   Chorismate => Prephenate  (cytosol)
   Genes: SGL_RS15675

9. Prephenate dehydrogenase (PPND), EC 1.3.1.12
   NAD+ + Prephenate => NADH + 3-(4-Hydroxyphenyl)pyruvate + CO2  (cytosol)
   Genes: SGL_RS09070

10. Tyrosine transaminase (TYRTA), EC 2.6.1.1, 2.6.1.5, 2.6.1.57
   2-Oxoglutarate + L-Tyrosine <=> 3-(4-Hydroxyphenyl)pyruvate + L-Glutamate  (cytosol)
   Genes: SGL_RS08515 or SGL_RS13785 or SGL_RS16530

11. Phenylalanine transaminase (PHETA1), EC 2.6.1.1, 2.6.1.5, 2.6.1.57
   2-Oxoglutarate + L-Phenylalanine <=> L-Glutamate + Phenylpyruvate  (cytosol)
   Genes: SGL_RS08515 or SGL_RS13785 or SGL_RS16530

12. Prephenate dehydratase (PPNDH), EC 4.2.1.51, 4.2.1.91
   H+ + Prephenate => H2O + CO2 + Phenylpyruvate  (cytosol)
   Genes: SGL_RS03135

13. Anthranilate synthase (ANS), EC 4.1.3.27
   L-Glutamine + Chorismate => H+ + L-Glutamate + Pyruvate + Anthranilate  (cytosol)
   Genes: SGL_RS02440 and SGL_RS13880

14. Anthranilate phosphoribosyltransferase (ANPRT), EC 2.4.2.18
   5-Phospho-alpha-D-ribose 1-diphosphate + Anthranilate => Diphosphate + N-(5-Phospho-D-ribosyl)anthranilate  (cytosol)
   Genes: SGL_RS07485

15. Phosphoribosylanthranilate isomerase (irreversible) (PRAIi), EC 5.3.1.24
   N-(5-Phospho-D-ribosyl)anthranilate => 1-(2-Carboxyphenylamino)-1-deoxy-D-ribulose 5-phosphate  (cytosol)
   Genes: SGL_RS12060

16. Indole-3-glycerol-phosphate synthase (IGPS), EC 4.1.1.48
   H+ + 1-(2-Carboxyphenylamino)-1-deoxy-D-ribulose 5-phosphate => H2O + CO2 + C'-(3-Indolyl)-glycerol 3-phosphate  (cytosol)
   Genes: SGL_RS16890

17. Tryptophan synthase (indoleglycerol phosphate) (TRPS1), EC 4.2.1.20
   C'-(3-Indolyl)-glycerol 3-phosphate + L-Serine => H2O + Glyceraldehyde 3-phosphate + L-Tryptophan  (cytosol)
   Genes: SGL_RS03395 and SGL_RS16740